Cardiolipin Biosynthesis CL(10:0/i-15:0/17:0/a-17:0) (SMP0181416, PW183108)

Organism: Homo sapiens
Category: Metabolic

Description
Cardiolipin (CL) is an important component of the inner mitochondrial membrane where it constitutes about 20% of the total lipid composition. It is essential for the optimal function of numerous enzymes that are involved in mitochondrial energy metabolism (Wikipedia). Cardiolipin biosynthesis occurs mainly in the mitochondria, but there also exists an alternative synthesis route for CDP-diacylglycerol that takes place in the endoplasmic reticulum. This second route may supplement this pathway. All membrane-localized enzymes are coloured dark green in the image. First, dihydroxyacetone phosphate (or glycerone phosphate) from glycolysis is used by the cytosolic enzyme glycerol-3-phosphate dehydrogenase [NAD(+)] to synthesize sn-glycerol 3-phosphate. Second, the mitochondrial outer membrane enzyme glycerol-3-phosphate acyltransferase esterifies an acyl-group to the sn-1 position of sn-glycerol 3-phosphate to form 1-acyl-sn-glycerol 3-phosphate (lysophosphatidic acid or LPA). Third, the enzyme 1-acyl-sn-glycerol-3-phosphate acyltransferase converts LPA into phosphatidic acid (PA or 1,2-diacyl-sn-glycerol 3-phosphate) by esterifying an acyl-group to the sn-2 position of the glycerol backbone. PA is then transferred to the inner mitochondrial membrane to continue cardiolipin synthesis. Fourth, magnesium-dependent phosphatidate cytidylyltransferase catalyzes the conversion of PA into CDP-diacylglycerol. Fifth, CDP-diacylglycerol--glycerol-3-phosphate 3-phosphatidyltransferase synthesizes phosphatidylglycerophosphate (PGP). Sixth, phosphatidylglycerophosphatase and protein-tyrosine phosphatase dephosphorylates PGP to form phosphatidylglycerol (PG). Last, cardiolipin synthase catalyzes the synthesis of cardiolipin by transferring a phosphatidyl group from a second CDP-diacylglycerol to PG. It requires a divalent metal cation cofactor.

References
PMID 16678169, PMID 21173190, PMID 22409430, PMID 16460752, PMID 24549054, PMID 7772607, PMID 14702039, PMID 17974005